AGORA 1.03 Kurthia massiliensis JC30: Reactions with no subsystem
Organism: Kurthia massiliensis JC30
15 reactions and 20 genes.

1. ATP synthase (four protons for one ATP) (ATPS4)
   ADP [cytosol] + 4 H+ [extracellular space] + phosphate [cytosol] => ATP [cytosol] + H2O [cytosol] + 3 H+ [cytosol]
   Genes: g.23348.CDS.675 and g.23348.CDS.472 and g.23348.CDS.493 and unknown genes and g.23348.CDS.627 and g.23348.CDS.870 and unknown gene

2. cytochrome oxidase bd (ubiquinol-8: 2 protons) (CYTBD)
   2 H+ [cytosol] + 0.5 O2 [cytosol] + Ubiquinol-8 [cytosol] => H2O [cytosol] + 2 H+ [extracellular space] + Ubiquinone-8 [cytosol]
   Genes: (g.23348.CDS.2161 and g.23348.CDS.1953) or (unknown gene and g.23348.CDS.1220 and unknown genes and (g.23348.CDS.2151 or g.23348.CDS.2762))

3. menaquinol oxidase (7:2 protons) (CYTB_B3)
   4 H+ [cytosol] + Menaquinol 7 [cytosol] + 0.5 O2 [cytosol] => H2O [cytosol] + 4 H+ [extracellular space] + Menaquinone 7 [cytosol]
   Genes: unknown gene and g.23348.CDS.1000 and g.23348.CDS.1438 and g.23348.CDS.1115

4. FMNH2-dependent monooxygenase (FDMO), EC 1.14.14.5
   Reduced FMN + Isethionic acid + O2 => FMN + glycolaldehyde + H2O + H+ + Sulfite  (cytosol)
   Genes: g.23348.CDS.1899 or g.23348.CDS.1525

5. FMNH2-dependent monooxygenase (methanesulfonate) (FDMO2), EC 1.14.14.34, 1.14.14.5, 1.14.14.
   Reduced FMN + methanesulfonate + O2 => formaldehyde + FMN + H2O + H+ + Sulfite  (cytosol)
   Genes: g.23348.CDS.1525 or g.23348.CDS.1899

6. FMNH2-dependent monooxygenase (ethanesulfonate) (FDMO3)
   ethanesulfonate + Reduced FMN + O2 => acetaldehyde + FMN + H2O + H+ + Sulfite  (cytosol)
   Genes: g.23348.CDS.1899 or g.23348.CDS.1525

7. FMNH2-dependent monooxygenase (butanesulfonate) (FDMO4), EC 1.14.14.5
   butanesulfonate + Reduced FMN + O2 => Butanal + FMN + H2O + H+ + Sulfite  (cytosol)
   Genes: g.23348.CDS.1899 or g.23348.CDS.1525

8. FMN-dependent monooxygenase (hexanesulfonate) (FDMO5)
   Reduced FMN + hexanesulfonate + O2 => FMN + H2O + H+ + hexanal + Sulfite  (cytosol)
   Genes: g.23348.CDS.1525 or g.23348.CDS.1899

9. FMNH2-dependent monooxygenase (sulfoacetate) (FDMO6)
   Reduced FMN + O2 + sulfoacetate => FMN + glyoxylate + H2O + H+ + Sulfite  (cytosol)
   Genes: g.23348.CDS.1525 or g.23348.CDS.1899

10. hydrogenase (ubiquinone-8: 2 protons) (HYD1)
   Hydrogen [cytosol] + 2 H+ [cytosol] + Ubiquinone-8 [cytosol] => 2 H+ [extracellular space] + Ubiquinol-8 [cytosol]
   Genes: unknown genes and g.23348.CDS.2161 and unknown genes

11. NADH dehydrogenase (ubiquinone-8 ) (NADH5)
   H+ + NADH + Ubiquinone-8 => NAD+ + Ubiquinol-8  (cytosol)
   Genes: g.23348.CDS.1919 or g.23348.CDS.2865 or g.23348.CDS.1581 or g.23348.CDS.2322 or g.23348.CDS.2145

12. NADH dehydrogenase (demethylmenaquinone-8 & 0 protons) (NADH9)
   2-Demethylmenaquinone 8 + H+ + NADH => 2-Demethylmenaquinol 8 + NAD+  (cytosol)
   Genes: g.23348.CDS.2145 or g.23348.CDS.2322 or g.23348.CDS.1919 or g.23348.CDS.2865 or g.23348.CDS.1581

13. cytochrome oxidase bd (menaquinol-8: 2 protons) (CYTBD2)
   2 H+ [cytosol] + Menaquinol 8 [cytosol] + 0.5 O2 [cytosol] => H2O [cytosol] + 2 H+ [extracellular space] + Menaquinone 8 [cytosol]
   Genes: g.23348.CDS.2161 or g.23348.CDS.1953 or g.23348.CDS.1220

14. NADH dehydrogenase (menaquinone-8 & 0 protons) (NADH10)
   H+ + Menaquinone 8 + NADH => Menaquinol 8 + NAD+  (cytosol)
   Genes: g.23348.CDS.2322 or g.23348.CDS.1581 or g.23348.CDS.2865 or g.23348.CDS.1919 or g.23348.CDS.2145

15. biomass122
   0.0079397 10-Formyltetrahydrofolate + 0.0079397 2-Demethylmenaquinone 8 + 0.0079397 5-Methyltetrahydrofolate + 0.0079397 acyl carrier protein + 0.0018061 Peptidoglycan polymer (n subunits) + 0.0079397 Adenosylcobalamin + 0.0018061 Anteisoheptadecanoyllipoteichoic acid (n=24), linked, unsubstituted + 0.0018061 Anteisoheptadecanoyllipoteichoic acid (n=24), linked, N-acetyl-D-glucosamine + 0.0018061 Anteisoheptadecanoyllipoteichoic acid (n=24), linked, D-alanine substituted + 0.0018061 Anteisoheptadecanoyllipoteichoic acid (n=24), linked, glucose substituted + 0.26756 L-alanine + 0.0079397 S-Adenosyl-L-methionine + 0.1934 L-argininium(1+) + 0.14833 L-asparagine + 0.14833 L-aspartate(1-) + 41.2914 ATP + 0.0079397 calcium(2+) + 0.0079397 Chloride + 0.0085871 cardiolipin (tetraoctadecanoyl, n-C18:0) + 0.0085871 cardiolipin (14-methyl-hexadecanoyl, anteiso-C17) + 0.0085871 cardiolipin (15-methyl-hexadecanoyl, iso-C17) + 0.0079397 CoA + 0.0079397 Co2+ + 0.026124 CTP + 0.0079397 Cu2+ + 0.056954 L-cysteine + 0.016324 dATP + 0.010553 dCTP + 0.010553 dGTP + DNA replication + 0.016324 dTTP + 0.0079397 FAD + 0.0079397 Fe2+ + 0.0079397 Fe3+ + 0.26101 L-glutamine + 0.26101 L-glutamate(1-) + 0.40933 Glycine + 0.0018061 glycerol teichoic acid (n=45), linked, unsubstituted + 0.0018061 glycerol teichoic acid (n=45), linked, D-ala substituted + 0.0018061 glycerol teichoic acid (n=45), linked, glucose substituted + 0.0079397 Reduced glutathione + 0.042403 GTP + 41.257 H+ + 0.081948 L-histidine + 0.0018061 Isoheptadecanoyllipoteichoic acid (n=24), linked, unsubstituted + 0.0018061 Isoheptadecanoyllipoteichoic acid (n=24), linked, N-acetyl-D-glucosamine + 0.0018061 Isoheptadecanoyllipoteichoic acid (n=24), linked, D-alanine substituted + 0.0018061 Isoheptadecanoyllipoteichoic acid (n=24), linked, glucose substituted + 0.27043 L-isoleucine + 0.0079397 potassium + 0.34746 L-leucine + 0.3237 L-lysinium(1+) + 0.1135 L-methionine + 0.0079397 magnesium + 0.0079397 Mn2+ + 0.0079397 Menaquinone 8 + 0.0079397 NAD+ + 0.0079397 NADP+ + 0.0085871 phosphatidylethanolamine (dioctadecanoyl, n-C18:0) + 0.0085871 Phosphatidylethanolamine (14-methyl-hexadecanoyl, anteiso-C17) + 0.0085871 Phosphatidylethanolamine (15-methyl-hexadecanoyl, iso-C17) + 0.0085871 Phosphatidylglycerol (dioctadecanoyl, n-C18:0) + 0.0085871 Phosphatidylglycerol (14-methyl-hexadecanoyl, anteiso-C17) + 0.0085871 Phosphatidylglycerol (15-methyl-hexadecanoyl, iso-C17) + 0.17619 L-phenylalanine + 0.0079397 Protoheme + 0.16103 L-proline + Protein biosynthesis + 0.0079397 Putrescine + 0.0079397 Pyridoxal 5-phosphate + 0.0079397 Ubiquinone-8 + 0.0079397 Riboflavin + RNA transcription + 0.21675 L-serine + 0.0079397 Siroheme + 0.0079397 sulfate + 0.0079397 Spermidine + 0.0018061 Stearoyllipoteichoic acid (n=24), linked, unsubstituted + 0.0018061 Stearoyllipoteichoic acid (n=24), linked, N-acetyl-D-glucosamine + 0.0018061 Stearoyllipoteichoic acid (n=24), linked, D-alanine substituted + 0.0018061 Stearoyllipoteichoic acid (n=24), linked, glucose substituted + 0.0018061 minor teichoic acid (acetylgalactosamine glucose phosphate, n=30) + 0.0079397 5,6,7,8-Tetrahydrofolate + 0.0079397 Thiamine diphosphate + 0.18684 L-threonine + 0.054496 L-tryptophan + 0.11104 L-tyrosine + 0.0018061 Undecaprenyl diphosphate + 0.028225 UTP + 0.30772 L-valine + 0.0079397 Zinc => 0.0072242 Peptidoglycan polymer (n-1 subunits) + 41.257 ADP + 0.0079397 apoprotein + Produced biomass + 0.0079397 Cobinamide + 0.0079397 5,6-Dimethylbenzimidazole + 45.354 H2O + 41.2491 phosphate + 0.1849 Diphosphate  (cytosol)